One subsystem of Path2Models BMID000000140763, a genome-scale metabolic model of Salinispora arenicola (strain CNS-205): 26 reactions and 55 genes.
The model assigns no subsystems; reactions are grouped by the KEGG pathway of their KEGG reaction, so a group may be only a fragment of its pathway. Arrows are two-way because the pipeline did not curate directions.

1. (S)-3-Hydroxybutanoyl-CoA hydro-lyase, EC 4.2.1.-, 4.2.1.116, 4.2.1.17, 4.2.1.55
   H2O + crotonoyl-CoA(4-) <-> (S)-3-hydroxybutanoyl-CoA(4-)  (intracellular)
   Genes: Sare_2803 or Sare_2815 or Sare_2837 or Sare_4961 or MetaCyc_GH66_177_MONOMER or MetaCyc_GH66_290_MONOMER or MetaCyc_GH66_665_MONOMER or MetaCyc_GH66_728_MONOMER or MetaCyc_GH66_1119_MONOMER or MetaCyc_GH66_2836_MONOMER or MetaCyc_GH66_2848_MONOMER or MetaCyc_GH66_2870_MONOMER or MetaCyc_GH66_3335_MONOMER or MetaCyc_GH66_3880_MONOMER or MetaCyc_GH66_5021_MONOMER

2. (S)-3-Hydroxybutanoyl-CoA:NAD+ oxidoreductase, EC 1.1.1.157, 1.1.1.211, 1.1.1.35
   H(+) + NADH(2-) + acetoacetyl-CoA(4-) <-> (S)-3-hydroxybutanoyl-CoA(4-) + NAD(+)  (intracellular)
   Genes: Sare_0172 or Sare_4000 or Sare_4006

3. 2-oxoadipate dehydrogenase complex, EC 1.2.1.52, 1.2.4.2, 1.8.1.4, 2.3.1.61
   CoA + 2-oxoadipate(2-) + NAD(+) <-> NADH(2-) + CO(2) + glutaryl-CoA(5-)  (intracellular)
   Genes: Sare_4070

4. Glutaryl-CoA:(acceptor) 2,3-oxidoreductase (decarboxylating), EC 1.3.8.6, 1.3.99.7
   CO(2) + crotonoyl-CoA(4-) + a reduced electron-transfer flavoprotein <-> Electron-transferring flavoprotein + glutaryl-CoA(5-)  (intracellular)
   Genes: Sare_0517

5. 3-(indol-3-yl)pyruvate carboxy-lyase [(2-indol-3-yl)acetaldehyde-forming], EC 4.1.1.43, 4.1.1.74
   H(+) + 3-(indol-3-yl)pyruvate <-> CO(2) + indole-3-acetaldehyde  (intracellular)
   Genes: Sare_0838

6. 2-Amino-3-carboxymuconate semialdehyde carboxy-lyase, EC 4.1.1.45
   2 H(+) + cis,cis-2-amino-3-(3-oxoprop-1-enyl)but-2-enedioate <-> CO(2) + 2-aminomuconic 6-semialdehyde  (intracellular)
   Genes: Sare_3896

7. 2-Aminomuconate semialdehyde:NAD+ 6-oxidoreductase, EC 1.2.1.32
   H2O + 2-aminomuconic 6-semialdehyde + NAD(+) <-> 2 H(+) + NADH(2-) + 2-Aminomuconate  (intracellular)
   Genes: Sare_3903

8. 2-aminomuconate aminohydrolase, EC 3.5.99.5
   H(+) + H2O + 2-Aminomuconate <-> H(+) + NH4(+) + (3E)-2-oxohex-3-enedioate  (intracellular)
   Genes: Sare_3898

9. 5-Hydroxykynurenamine:oxygen oxidoreductase(deaminating)(flavin-containing), EC 1.4.3.4
   H2O + 5-hydroxykynurenamine + dioxygen <-> NH4(+) + H2O + hydrogen peroxide + quinoline-4,6-diol  (intracellular)
   Genes: Sare_2329

10. 3-Hydroxykynurenamine:oxygen oxidoreductase(deaminating)(flavin-containing), EC 1.4.3.4
   dioxygen + 3-Hydroxykynurenamine <-> NH4(+) + hydrogen peroxide + quinoline-4,8-diol  (intracellular)
   Genes: Sare_2329

11. 5-Hydroxytryptamine:oxygen oxidoreductase(deaminating)(flavin-containing), EC 1.4.3.21, 1.4.3.22, 1.4.3.4
   H(+) + H2O + serotonin + dioxygen <-> H(+) + (5-hydroxyindol-3-yl)acetaldehyde + NH4(+) + hydrogen peroxide  (intracellular)
   Genes: Sare_2329

12. 5-Hydroxyindoleacetaldehyde:NAD+ oxidoreductase, EC 1.2.1.3
   2 H(+) + NADH(2-) + (5-hydroxyindol-3-yl)acetate <-> (5-hydroxyindol-3-yl)acetaldehyde + H2O + NAD(+)  (intracellular)
   Genes: Sare_0238 or Sare_0771 or Sare_0895 or Sare_2802 or MetaCyc_GH66_784_MONOMER

13. 5-hydroxyindoleacetaldehyde:oxygen oxidoreductase, EC 1.2.3.1
   H(+) + (5-hydroxyindol-3-yl)acetate + hydrogen peroxide <-> (5-hydroxyindol-3-yl)acetaldehyde + H2O + dioxygen  (intracellular)
   Genes: Sare_0238 or Sare_0771 or Sare_0895 or Sare_2802

14. R02670, EC 1.11.1.21, 1.11.1.6
   2 H(+) + 2 hydrogen peroxide + 2 superoxide + Cinnavalininate <-> 2 3-hydroxyanthranilate + 4 dioxygen  (intracellular)
   Genes: Sare_2202 or Sare_2160

15. 3-Hydroxyanthranilate:oxygen 3,4-oxidoreductase (decyclizing), EC 1.13.11.6
   H(+) + cis,cis-2-amino-3-(3-oxoprop-1-enyl)but-2-enedioate <-> 3-hydroxyanthranilate + dioxygen  (intracellular)
   Genes: Sare_3897 or MetaCyc_GH66_3943_MONOMER

16. 3-Hydroxy-L-kynurenine hydrolase, EC 3.7.1.3
   H2O + 3-hydroxy-L-kynurenine zwitterion <-> H(+) + L-alanine zwitterion + 3-hydroxyanthranilate  (intracellular)
   Genes: Sare_3905 or MetaCyc_GH66_3951_MONOMER

17. Formylkynurenine hydrolase, EC 3.7.1.3
   H(+) + N-formylanthranilate + L-alanine zwitterion <-> N-formyl-L-kynurenine zwitterion + H2O  (intracellular)
   Genes: Sare_3905

18. L-tryptophan:oxygen 2,3-oxidoreductase (decyclizing), EC 1.13.11.11, 1.13.11.52
   dioxygen + L-tryptophan zwitterion <-> N-formyl-L-kynurenine zwitterion  (intracellular)
   Genes: Sare_0539 or Sare_3906

19. L-Kynurenine hydrolase, EC 3.7.1.3
   H2O + L-kynurenine zwitterion <-> H(+) + anthranilate + L-alanine zwitterion  (intracellular)
   Genes: Sare_3905 or MetaCyc_GH66_3951_MONOMER

20. L-Kynurenine,NADPH:oxygen oxidoreductase (3-hydroxylating), EC 1.14.13.9
   H2O + NADP(+) + 3-hydroxy-L-kynurenine zwitterion <-> H(+) + L-kynurenine zwitterion + dioxygen + NADPH  (intracellular)
   Genes: Sare_3904 or Sare_4893 or MetaCyc_GH66_3950_MONOMER or MetaCyc_GH66_4950_MONOMER

21. Tryptamine:oxygen oxidoreductase(deaminating), EC 1.4.3.21, 1.4.3.22, 1.4.3.4
   H(+) + H2O + dioxygen + tryptaminium <-> H(+) + NH4(+) + hydrogen peroxide + indole-3-acetaldehyde  (intracellular)
   Genes: Sare_2329

22. Indole-3-acetaldehyde:NAD+ oxidoreductase, EC 1.2.1.3
   H2O + indole-3-acetaldehyde + NAD(+) <-> 2 H(+) + NADH(2-) + indole-3-acetate  (intracellular)
   Genes: Sare_0238 or Sare_0771 or Sare_0895 or Sare_2802 or MetaCyc_GH66_784_MONOMER

23. Indole-3-acetamide amidohydrolase, EC 3.5.1.4
   H2O + indole-3-acetamide <-> NH4(+) + indole-3-acetate  (intracellular)
   Genes: Sare_0864 or Sare_3895 or MetaCyc_GH66_878_MONOMER or MetaCyc_GH66_3941_MONOMER

24. 3-Indoleacetonitrile aminohydrolase, EC 3.5.5.1
   H(+) + indole-3-acetonitrile + 2 H2O <-> H(+) + NH4(+) + indole-3-acetate  (intracellular)
   Genes: MetaCyc_GH66_1318_MONOMER or MetaCyc_GH66_3919_MONOMER

25. Acetyl-CoA:acetyl-CoA C-acetyltransferase, EC 2.3.1.16, 2.3.1.9
   CoA + acetoacetyl-CoA(4-) <-> 2 acetyl-CoA(4-)  (intracellular)
   Genes: Sare_0148 or Sare_0851 or Sare_1316 or Sare_2807 or Sare_2812 or Sare_2841 or Sare_3991

26. R04293
   H2O + quinolinate(2-) <-> cis,cis-2-amino-3-(3-oxoprop-1-enyl)but-2-enedioate  (intracellular)

Subsystem: Tryptophan metabolism